# Nucleotide metabolism - Lysobacter gummosus
KEGG pathway lgu01232
Organism: Lysobacter gummosus (Prokaryotes > Bacteria > other Gammaproteobacteria > Lysobacter)
The steps and any description are KEGG's general ones. This genome's genes are matched to them by orthology.
Class: Pathway map

Deoxyribonucleotide biosynthesis, ADP/GDP/CDP/UDP => dATP/dGTP/dCTP/dUTP (module M00053, complete in this genome)
(1) ADP => dADP. dADP + Thioredoxin disulfide + H2O <=> Thioredoxin + ADP (R02017, EC 1.17.4.1). Catalysed by ribonucleoside-diphosphate reductase alpha chain: LG3211_1009, LG3211_2281, LG3211_4402; ribonucleoside-diphosphate reductase beta chain: LG3211_1008.
(2) dADP <=> dATP. ATP + dADP <=> ADP + dATP (R01137, EC 2.7.4.6). Catalysed by nucleoside-diphosphate kinase: LG3211_2897.
(3) New starting compound: GDP => dGDP. dGDP + Thioredoxin disulfide + H2O <=> GDP + Thioredoxin (R02019, EC 1.17.4.1). Catalysed by ribonucleoside-diphosphate reductase alpha chain: LG3211_1009, LG3211_2281, LG3211_4402; ribonucleoside-diphosphate reductase beta chain: LG3211_1008.
(4) dGDP <=> dGTP. ATP + dGDP <=> ADP + dGTP (R01857, EC 2.7.4.6). Catalysed by nucleoside-diphosphate kinase: LG3211_2897.
(5) New starting compound: CDP => dCDP. dCDP + Thioredoxin disulfide + H2O <=> Thioredoxin + CDP (R02024, EC 1.17.4.1). Catalysed by ribonucleoside-diphosphate reductase alpha chain: LG3211_1009, LG3211_2281, LG3211_4402; ribonucleoside-diphosphate reductase beta chain: LG3211_1008.
(6) dCDP <=> dCTP. ATP + dCDP <=> ADP + dCTP (R02326, EC 2.7.4.6). Catalysed by nucleoside-diphosphate kinase: LG3211_2897.
(7) New starting compound: UDP <=> dUDP. dUDP + Thioredoxin disulfide + H2O <=> Thioredoxin + UDP (R02018, EC 1.17.4.1). Catalysed by ribonucleoside-diphosphate reductase alpha chain: LG3211_1009, LG3211_2281, LG3211_4402; ribonucleoside-diphosphate reductase beta chain: LG3211_1008.
(8) dUDP <=> dUTP. ATP + dUDP <=> ADP + dUTP (R02331, EC 2.7.4.6). Catalysed by nucleoside-diphosphate kinase: LG3211_2897.

Pyrimidine deoxyribonucleotide biosynthesis, UDP => dTTP (module M00938, complete in this genome)
(1) UDP <=> dUDP. Reaction R02018 (LG3211_1009, LG3211_2281, LG3211_4402, LG3211_1008), as in step 7 of module M00053.
(2) dUDP <=> dUTP. Reaction R02331 (LG3211_2897), as in step 8 of module M00053.
(3) dUTP => dUMP. dUTP + H2O <=> dUMP + Diphosphate (R02100, EC 3.6.1.23). Catalysed by dUTP diphosphatase: dut (LG3211_0442).
(4) dUMP => dTMP. dUMP + 5,10-Methylenetetrahydrofolate <=> Dihydrofolate + dTMP (R02101, EC 2.1.1.45). Catalysed by thymidylate synthase: thyA (LG3211_3901).
(5) dTMP => dTDP. ATP + dTMP <=> ADP + dTDP (R02094, EC 2.7.4.9). Catalysed by dTMP kinase: tmk (LG3211_1742).
(6) dTDP <=> dTTP. ATP + dTDP <=> ADP + dTTP (R02093, EC 2.7.4.6). Catalysed by nucleoside-diphosphate kinase: LG3211_2897.

Guanine ribonucleotide biosynthesis, IMP => GDP,GTP (module M00050, complete in this genome)
(1) IMP => Xanthosine 5'-phosphate. IMP + NAD+ + H2O <=> Xanthosine 5'-phosphate + NADH + H+ (R01130, EC 1.1.1.205). Catalysed by IMP dehydrogenase: guaB (LG3211_2879).
(2) Xanthosine 5'-phosphate => GMP. ATP + Xanthosine 5'-phosphate + Ammonia <=> AMP + Diphosphate + GMP (R01230, EC 6.3.5.2). Catalysed by GMP synthase (glutamine-hydrolysing): guaA (LG3211_2878), LG3211_3129, LG3211_5161. Alternatively: ATP + Xanthosine 5'-phosphate + L-Glutamine + H2O <=> AMP + Diphosphate + GMP + L-Glutamate (R01231, EC 6.3.5.2). Catalysed by GMP synthase (glutamine-hydrolysing): guaA, LG3211_3129, LG3211_5161.
(3) GMP <=> GDP. ATP + GMP <=> ADP + GDP (R00332, EC 2.7.4.8). Catalysed by guanylate kinase: gmk (LG3211_0955).
(4) GDP <=> GTP. ATP + GDP <=> ADP + GTP (R00330, EC 2.7.4.6). Catalysed by nucleoside-diphosphate kinase: LG3211_2897.

Pyrimidine ribonucleotide biosynthesis, UMP => UDP/UTP,CDP/CTP (module M00052, complete in this genome)
(1) UMP <=> UDP. ATP + UMP <=> ADP + UDP (R00158, EC 2.7.4.22). Catalysed by uridylate kinase: pyrH (LG3211_3317).
(2) UDP <=> UTP. ATP + UDP <=> ADP + UTP (R00156, EC 2.7.4.6). Catalysed by nucleoside-diphosphate kinase: LG3211_2897.
(3) UTP => CTP. ATP + UTP + Ammonia <=> ADP + Orthophosphate + CTP (R00571, EC 6.3.4.2). Catalysed by CTP synthase: pyrG (LG3211_1505). Alternatively: ATP + UTP + L-Glutamine + H2O <=> ADP + Orthophosphate + CTP + L-Glutamate (R00573, EC 6.3.4.2). Catalysed by CTP synthase: pyrG.
(4) CTP <=> CDP. ATP + CDP <=> ADP + CTP (R00570, EC 2.7.4.6). Catalysed by nucleoside-diphosphate kinase: LG3211_2897.

Adenine ribonucleotide degradation, AMP => Urate (module M00958, complete in this genome)
(1) AMP => IMP. Reaction R00181. No gene is listed for this step.
(2) IMP => Inosine. IMP + H2O <=> Inosine + Orthophosphate (R01126, EC 3.1.3.5). Catalysed by 5'-nucleotidase: LG3211_2683; 5'/3'-nucleotidase: surE (LG3211_1515).
(3) From the substrate of step 1: AMP => Adenosine. AMP + H2O <=> Adenosine + Orthophosphate (R00183, EC 3.1.3.5). Catalysed by 5'-nucleotidase: LG3211_2683; 5'/3'-nucleotidase: surE.
(4) Adenosine => Inosine. Adenosine + H2O <=> Inosine + Ammonia (R01560, EC 3.5.4.4). Catalysed by purine-nucleoside/S-methyl-5'-thioadenosine phosphorylase / adenosine deaminase: LG3211_4035.
(5) Inosine <=> Hypoxanthine. Inosine + Orthophosphate <=> Hypoxanthine + alpha-D-Ribose 1-phosphate (R01863, EC 2.4.2.1). Catalysed by purine-nucleoside/S-methyl-5'-thioadenosine phosphorylase / adenosine deaminase: LG3211_4035.
(6) Hypoxanthine => Xanthine. Hypoxanthine + NAD+ + H2O <=> Xanthine + NADH + H+ (R01768, EC 1.17.1.4). Catalysed by xanthine dehydrogenase YagR molybdenum-binding subunit: LG3211_2599; xanthine dehydrogenase YagS FAD-binding subunit: LG3211_2600; xanthine dehydrogenase YagT iron-sulfur-binding subunit: LG3211_2601.
(7) Xanthine => Urate. Xanthine + NAD+ + H2O <=> Urate + NADH + H+ (R02103, EC 1.17.1.4). Catalysed by xanthine dehydrogenase YagR molybdenum-binding subunit: LG3211_2599; xanthine dehydrogenase YagS FAD-binding subunit: LG3211_2600; xanthine dehydrogenase YagT iron-sulfur-binding subunit: LG3211_2601.

Adenine ribonucleotide biosynthesis, IMP => ADP,ATP (module M00049, complete in this genome)
(1) IMP => N6-(1,2-Dicarboxyethyl)-AMP. GTP + IMP + L-Aspartate <=> GDP + Orthophosphate + N6-(1,2-Dicarboxyethyl)-AMP (R01135, EC 6.3.4.4). Catalysed by adenylosuccinate synthase: purA (LG3211_1542).
(2) N6-(1,2-Dicarboxyethyl)-AMP => AMP. N6-(1,2-Dicarboxyethyl)-AMP <=> Fumarate + AMP (R01083, EC 4.3.2.2). Catalysed by adenylosuccinate lyase: purB (LG3211_2715).
(3) AMP <=> ADP. ATP + AMP <=> 2 ADP (R00127, EC 2.7.4.3). Catalysed by adenylate kinase: adk (LG3211_0909).
(4) ADP <=> ATP. ATP + NDP <=> ADP + Nucleoside triphosphate (R00331, EC 2.7.4.6). Catalysed by nucleoside-diphosphate kinase: LG3211_2897.

Guanine ribonucleotide degradation, GMP => Urate (module M00959, partly present)
(1) GMP => Guanosine. GMP + H2O <=> Guanosine + Orthophosphate (R01227, EC 3.1.3.5). Catalysed by 5'-nucleotidase: LG3211_2683; 5'/3'-nucleotidase: surE.
(2) Guanosine <=> Guanine. Guanosine + Orthophosphate <=> Guanine + alpha-D-Ribose 1-phosphate (R02147, EC 2.4.2.1). Catalysed by purine-nucleoside/S-methyl-5'-thioadenosine phosphorylase / adenosine deaminase: LG3211_4035.
(3) Guanine => Xanthine. Reaction R01676. No gene is listed for this step.
(4) Xanthine => Urate. Reaction R02103 (LG3211_2599, LG3211_2600, LG3211_2601), as in step 7 of module M00958.

Further reactions
AMP => Adenine. AMP + H2O <=> Adenine + D-Ribose 5-phosphate (R00182, EC 3.2.2.4). Catalysed by AMP nucleosidase: LG3211_0568; pyrimidine/purine-5'-nucleotide nucleosidase: LG3211_3591.
Adenine => Hypoxanthine. Adenine + H2O <=> Hypoxanthine + Ammonia (R01244, EC 3.5.4.2). Catalysed by adenine deaminase: add (LG3211_2732).
Hypoxanthine => IMP. IMP + Diphosphate <=> Hypoxanthine + 5-Phospho-alpha-D-ribose 1-diphosphate (R01132, EC 2.4.2.8). Catalysed by hypoxanthine phosphoribosyltransferase: LG3211_1763.
dGMP => Deoxyguanosine. dGMP + H2O <=> Deoxyguanosine + Orthophosphate (R01968, EC 3.1.3.5). Catalysed by 5'-nucleotidase: LG3211_2683; 5'/3'-nucleotidase: surE.
Guanine => GMP. GMP + Diphosphate <=> Guanine + 5-Phospho-alpha-D-ribose 1-diphosphate (R01229, EC 2.4.2.8). Catalysed by hypoxanthine phosphoribosyltransferase: LG3211_1763.
dGMP <=> dGDP. ATP + dGMP <=> ADP + dGDP (R02090, EC 2.7.4.8). Catalysed by guanylate kinase: gmk.
CMP => Cytosine. CMP + H2O <=> Cytosine + D-Ribose 5-phosphate (R00510, EC 3.2.2.10). Catalysed by pyrimidine/purine-5'-nucleotide nucleosidase: LG3211_3591.
Cytosine => Uracil. Cytosine + H2O <=> Uracil + Ammonia (R00974, EC 3.5.4.1). Catalysed by cytosine/creatinine deaminase: LG3211_4474.
Uracil => UMP. UMP + Diphosphate <=> Uracil + 5-Phospho-alpha-D-ribose 1-diphosphate (R00966, EC 2.4.2.9). Catalysed by uracil phosphoribosyltransferase: upp (LG3211_3468).
UMP => Uridine. UMP + H2O <=> Uridine + Orthophosphate (R00963, EC 3.1.3.5). Catalysed by 5'-nucleotidase: LG3211_2683; 5'/3'-nucleotidase: surE.
UMP => Uracil. UMP + H2O <=> Uracil + D-Ribose 5-phosphate (R12955, EC 3.2.2.10). Catalysed by pyrimidine/purine-5'-nucleotide nucleosidase: LG3211_3591.
CMP => Cytidine. CMP + H2O <=> Cytidine + Orthophosphate (R00511, EC 3.1.3.5). Catalysed by 5'-nucleotidase: LG3211_2683; 5'/3'-nucleotidase: surE.
CMP <=> CDP. ATP + CMP <=> ADP + CDP (R00512, EC 2.7.4.25). Catalysed by CMP/dCMP kinase: cmk (LG3211_2913).
dUMP => dUDP. ATP + dUMP <=> ADP + dUDP (R02098, EC 2.7.4.9). Catalysed by dTMP kinase: tmk.
dUMP => Deoxyuridine. dUMP + H2O <=> Deoxyuridine + Orthophosphate (R02102, EC 3.1.3.5). Catalysed by 5'-nucleotidase: LG3211_2683; 5'/3'-nucleotidase: surE.
Deoxyuridine => dUMP. ATP + Deoxyuridine <=> ADP + dUMP (R02099, EC 2.7.1.21). Catalysed by thymidine kinase: LG3211_5200.
dCMP => Deoxycytidine. dCMP + H2O <=> Deoxycytidine + Orthophosphate (R01664, EC 3.1.3.5). Catalysed by 5'-nucleotidase: LG3211_2683; 5'/3'-nucleotidase: surE.
dCMP <=> dCDP. ATP + dCMP <=> ADP + dCDP (R01665, EC 2.7.4.25). Catalysed by CMP/dCMP kinase: cmk.
dCTP => dUTP. dCTP + H2O <=> dUTP + Ammonia (R02325, EC 3.5.4.13). Catalysed by dCTP deaminase: dcd (LG3211_3148).
dTMP => Thymidine. dTMP + H2O <=> Thymidine + Orthophosphate (R01569, EC 3.1.3.5). Catalysed by 5'-nucleotidase: LG3211_2683; 5'/3'-nucleotidase: surE.
Thymidine => dTMP. ATP + Thymidine <=> ADP + dTMP (R01567, EC 2.7.1.21). Catalysed by thymidine kinase: LG3211_5200.
dTMP => Thymine. dTMP + H2O <=> Thymine + 2-Deoxy-D-ribose 1-phosphate (R12956, EC 3.2.2.10). Catalysed by pyrimidine/purine-5'-nucleotide nucleosidase: LG3211_3591.
dTTP => dTMP. dTTP + H2O <=> dTMP + Diphosphate (R11323, EC 3.6.1.9, 3.6.1.-). Catalysed by nucleoside triphosphate diphosphatase: mazG (LG3211_3919); nucleoside triphosphate pyrophosphatase: maf (LG3211_3350).
Adenosine <=> AMP. ATP + Adenosine <=> ADP + AMP (R00185, EC 2.7.1.20). Catalysed by adenosine kinase: LG3211_4465.
Adenosine <=> Adenine. Adenosine + Orthophosphate <=> Adenine + alpha-D-Ribose 1-phosphate (R01561, EC 2.4.2.1). Catalysed by purine-nucleoside/S-methyl-5'-thioadenosine phosphorylase / adenosine deaminase: LG3211_4035.
Xanthine => Xanthosine 5'-phosphate. Xanthosine 5'-phosphate + Diphosphate <=> Xanthine + 5-Phospho-alpha-D-ribose 1-diphosphate (R02142, EC 2.4.2.8). Catalysed by hypoxanthine phosphoribosyltransferase: LG3211_1763.
Xanthosine 5'-phosphate => Xanthosine. Xanthosine 5'-phosphate + H2O <=> Xanthosine + Orthophosphate (R02719, EC 3.1.3.5). Catalysed by 5'-nucleotidase: LG3211_2683; 5'/3'-nucleotidase: surE.
ATP => AMP. ATP + H2O <=> AMP + Diphosphate (R00087, EC 3.6.1.9). Catalysed by nucleoside triphosphate diphosphatase: mazG.
GTP => GMP. GTP + H2O <=> GMP + Diphosphate (R00426, EC 3.6.1.9). Catalysed by nucleoside triphosphate diphosphatase: mazG.
UTP => UMP. UTP + H2O <=> UMP + Diphosphate (R00662, EC 3.6.1.9, 3.6.1.-). Catalysed by nucleoside triphosphate diphosphatase: mazG; nucleoside triphosphate pyrophosphatase: maf; UTP pyrophosphatase: LG3211_2128.
CTP => CMP. CTP + H2O <=> CMP + Diphosphate (R00515, EC 3.6.1.9, 3.6.1.-). Catalysed by nucleoside triphosphate diphosphatase: mazG; nucleoside triphosphate pyrophosphatase: maf.
XTP => Xanthosine 5'-phosphate. XTP + H2O <=> Xanthosine 5'-phosphate + Diphosphate (R02720, EC 3.6.1.66). Catalysed by XTP/dITP diphosphohydrolase: rdgB (LG3211_0951).
dIDP <=> dITP. ATP + dIDP <=> ADP + dITP (R03530, EC 2.7.4.6). Catalysed by nucleoside-diphosphate kinase: LG3211_2897.
dITP => 2'-Deoxyinosine 5'-phosphate. dITP + H2O <=> 2'-Deoxyinosine 5'-phosphate + Diphosphate (R03531, EC 3.6.1.66). Catalysed by XTP/dITP diphosphohydrolase: rdgB.
2'-Deoxyinosine 5'-phosphate => Deoxyinosine. 2'-Deoxyinosine 5'-phosphate + H2O <=> Deoxyinosine + Orthophosphate (R12958, EC 3.1.3.5). Catalysed by 5'-nucleotidase: LG3211_2683; 5'/3'-nucleotidase: surE.
IDP <=> ITP. ATP + IDP <=> ADP + ITP (R00722, EC 2.7.4.6). Catalysed by nucleoside-diphosphate kinase: LG3211_2897.
dAMP <=> dADP. ATP + dAMP <=> ADP + dADP (R01547, EC 2.7.4.3). Catalysed by adenylate kinase: adk.
dAMP => Deoxyadenosine. dAMP + H2O <=> Deoxyadenosine + Orthophosphate (R02088, EC 3.1.3.5). Catalysed by 5'-nucleotidase: LG3211_2683; 5'/3'-nucleotidase: surE.

Modules complete in this genome
Adenine ribonucleotide biosynthesis, IMP => ADP,ATP (M00049)
Guanine ribonucleotide biosynthesis, IMP => GDP,GTP (M00050)
Pyrimidine ribonucleotide biosynthesis, UMP => UDP/UTP,CDP/CTP (M00052)
Deoxyribonucleotide biosynthesis, ADP/GDP/CDP/UDP => dATP/dGTP/dCTP/dUTP (M00053)
Pyrimidine deoxyribonucleotide biosynthesis, UDP => dTTP (M00938)
Adenine ribonucleotide degradation, AMP => Urate (M00958)
